Pyruvate metabolism - Bacillus subtilis subsp. subtilis 6051-HGW
KEGG pathway bsh00620
Organism: Bacillus subtilis subsp. subtilis 6051-HGW (Prokaryotes > Bacteria > Bacilli > Bacillus)
Genes are placed on KEGG's reference pathway by orthology. The organism may not use every step.
Class: Metabolism > Carbohydrate metabolism

Pyruvate oxidation, pyruvate => acetyl-CoA (module M00307, complete in this genome):
Step 1: Pyruvate + Thiamin diphosphate => 2-(alpha-Hydroxyethyl)thiamine diphosphate. Pyruvate + Thiamin diphosphate <=> 2-(alpha-Hydroxyethyl)thiamine diphosphate + CO2 (R00014, EC 1.2.4.1). Catalysed by pyruvate dehydrogenase E1 component subunit alpha: pdhA (BSU6051_14580); pyruvate dehydrogenase E1 component subunit beta: pdhB (BSU6051_14590).
Step 2: 2-(alpha-Hydroxyethyl)thiamine diphosphate + Enzyme N6-(lipoyl)lysine <=> [Dihydrolipoyllysine-residue acetyltransferase] S-acetyldihydrolipoyllysine + Thiamin diphosphate (R03270, EC 1.2.4.1). Catalysed by pyruvate dehydrogenase E1 component subunit alpha: pdhA; pyruvate dehydrogenase E1 component subunit beta: pdhB.
Step 3: [Dihydrolipoyllysine-residue acetyltransferase] S-acetyldihydrolipoyllysine <=> Acetyl-CoA + Enzyme N6-(dihydrolipoyl)lysine. Acetyl-CoA + Enzyme N6-(dihydrolipoyl)lysine <=> CoA + [Dihydrolipoyllysine-residue acetyltransferase] S-acetyldihydrolipoyllysine (R02569, EC 2.3.1.12). Catalysed by pyruvate dehydrogenase E2 component (dihydrolipoyllysine-residue acetyltransferase): acoC (BSU6051_08080), pdhC (BSU6051_14600).
* Alternative to steps 1-3: Pyruvate => Acetyl-CoA. Pyruvate + CoA + NAD+ <=> Acetyl-CoA + CO2 + NADH + H+ (R00209, EC 1.2.1.104). Catalysed by pyruvate dehydrogenase E1 component subunit alpha: pdhA; pyruvate dehydrogenase E1 component subunit beta: pdhB; dihydrolipoyl dehydrogenase: acoL (BSU6051_08090), pdhD (BSU6051_14610), lpdV (BSU6051_24060); pyruvate dehydrogenase E2 component (dihydrolipoyllysine-residue acetyltransferase): acoC, pdhC.
Step 4: Enzyme N6-(dihydrolipoyl)lysine <=> Enzyme N6-(lipoyl)lysine. Enzyme N6-(dihydrolipoyl)lysine + NAD+ <=> Enzyme N6-(lipoyl)lysine + NADH + H+ (R07618, EC 1.8.1.4). Catalysed by dihydrolipoyl dehydrogenase: acoL, pdhD, lpdV.

Phosphate acetyltransferase-acetate kinase pathway, acetyl-CoA => acetate (module M00579, complete in this genome):
Step 1: Acetyl-CoA <=> Acetyl phosphate. Acetyl-CoA + Orthophosphate <=> CoA + Acetyl phosphate (R00230, EC 2.3.1.8). Catalysed by phosphate acetyltransferase: pta (BSU6051_37660).
Step 2: Acetyl phosphate <=> Acetate. ATP + Acetate <=> ADP + Acetyl phosphate (R00315, EC 2.7.2.1). Catalysed by acetate kinase: ackA (BSU6051_29470).

Further reactions:
* Oxaloacetate <=> (S)-Malate. (S)-Malate + NAD+ <=> Oxaloacetate + NADH + H+ (R00342, EC 1.1.1.37). Catalysed by malate dehydrogenase: mdh (BSU6051_29120).
* Phosphoenolpyruvate => Pyruvate. ATP + Pyruvate <=> ADP + Phosphoenolpyruvate (R00200, EC 2.7.1.40). Catalysed by pyruvate kinase: pyk (BSU6051_29180).
* Pyruvate => Acetyl phosphate. Pyruvate + Orthophosphate + Oxygen <=> Acetyl phosphate + Hydrogen peroxide + CO2 (R00207, EC 1.2.3.3). Catalysed by pyruvate oxidase: ydaP (BSU6051_04340).
* Acetyl phosphate => Acetate. Acetyl phosphate + H2O <=> Acetate + Orthophosphate (R00317, EC 3.6.1.7). Catalysed by acylphosphatase: yflL (BSU6051_07640).
* Acetate <=> Acetyl adenylate. ATP + Acetate <=> Diphosphate + Acetyl adenylate (R00316, EC 6.2.1.1). Catalysed by acetyl-CoA synthetase: ytcI (BSU6051_29560), acsA (BSU6051_29680).
* Acetyl adenylate <=> Acetyl-CoA. Acetyl adenylate + CoA <=> AMP + Acetyl-CoA (R00236, EC 6.2.1.1). Catalysed by acetyl-CoA synthetase: ytcI, acsA.
* Acetyl-CoA => Acetoacetyl-CoA. 2 Acetyl-CoA <=> CoA + Acetoacetyl-CoA (R00238, EC 2.3.1.9). Catalysed by acetyl-CoA C-acetyltransferase: yhfS (BSU6051_10350), mmgA (BSU6051_24170).
* (S)-Malate <=> Pyruvate. (S)-Malate + NAD+ <=> Pyruvate + CO2 + NADH + H+ (R00214, EC 1.1.1.38). Catalysed by malate dehydrogenase (oxaloacetate-decarboxylating): mleA (BSU6051_23550), ytsJ (BSU6051_29220), malS (BSU6051_29880), maeA (BSU6051_37050).
* Pyruvate => Oxaloacetate. ATP + Pyruvate + HCO3- <=> ADP + Orthophosphate + Oxaloacetate (R00344, EC 6.4.1.1). Catalysed by pyruvate carboxylase: pycA (BSU6051_14860).
* Acetyl-CoA => Malonyl-CoA. ATP + Acetyl-CoA + HCO3- <=> ADP + Orthophosphate + Malonyl-CoA (R00742, EC 6.4.1.2). Catalysed by acetyl-CoA carboxylase, biotin carboxylase subunit: yngHA (BSU6051_18240), accC (BSU6051_24340); acetyl-CoA carboxylase carboxyl transferase subunit alpha: accA (BSU6051_29200); acetyl-CoA carboxylase carboxyl transferase subunit beta: accD (BSU6051_29210); acetyl-CoA carboxylase biotin carboxyl carrier protein: yngHB (BSU6051_18239), accB (BSU6051_24350).
* Acetyl-CoA => alpha-Isopropylmalate. alpha-Isopropylmalate + CoA <=> Acetyl-CoA + 3-Methyl-2-oxobutanoic acid + H2O (R01213, EC 2.3.3.13). Catalysed by 2-isopropylmalate synthase: leuA (BSU6051_28280).
* Oxaloacetate <=> Phosphoenolpyruvate. ATP + Oxaloacetate <=> ADP + Phosphoenolpyruvate + CO2 (R00341, EC 4.1.1.49). Catalysed by phosphoenolpyruvate carboxykinase (ATP): pckA (BSU6051_30560).
* Phosphoenolpyruvate => Pyruvate. Nucleoside triphosphate + Pyruvate <=> NDP + Phosphoenolpyruvate (R02320, EC 2.7.1.40). Catalysed by pyruvate kinase: pyk.
* (S)-Malate <=> Fumarate. (S)-Malate <=> Fumarate + H2O (R01082, EC 4.2.1.2). Catalysed by fumarate hydratase, class II: fumC (BSU6051_33040).
* (S)-Lactate <=> Pyruvate. (S)-Lactate + NAD+ <=> Pyruvate + NADH + H+ (R00703, EC 1.1.1.27). Catalysed by L-lactate dehydrogenase: ldh (BSU6051_03050).
* Ethanol <=> Acetaldehyde. Ethanol + NADP+ <=> Acetaldehyde + NADPH + H+ (R00746, EC 1.1.1.2). Catalysed by alcohol dehydrogenase (NADP+): adhA (BSU6051_27010).
* Acetaldehyde <=> Acetate. Acetaldehyde + NAD+ + H2O <=> Acetate + NADH + H+ (R00710, EC 1.2.1.3). Catalysed by aldehyde dehydrogenase (NAD+): dhaS (BSU6051_19310), ywdH (BSU6051_37960), aldY (BSU6051_38830), aldX (BSU6051_39860).
* Ethanol <=> Acetaldehyde. Ethanol + NAD+ <=> Acetaldehyde + NADH + H+ (R00754, EC 1.1.1.1). Catalysed by S-(hydroxymethyl)glutathione dehydrogenase / alcohol dehydrogenase: adhB (BSU6051_26970).
* (R)-S-Lactoylglutathione => (R)-Lactate. (R)-S-Lactoylglutathione + H2O <=> Glutathione + (R)-Lactate (R01736, EC 3.1.2.6). Catalysed by hydroxyacylglutathione hydrolase: yqgX (BSU6051_24790).
* Methylglyoxal <=> (S)-Lactaldehyde. (S)-Lactaldehyde + NADP+ <=> Methylglyoxal + NADPH + H+ (R02260, EC 1.1.1.283). Catalysed by methylglyoxal/glyoxal reductase: ytbE (BSU6051_29050), yvgN (BSU6051_33400).
* (R)-S-Lactoylglutathione <=> Methylglyoxal. (R)-S-Lactoylglutathione <=> Glutathione + Methylglyoxal (R02530, EC 4.4.1.5). Catalysed by lactoylglutathione lyase: ywbC (BSU6051_38370), yyaH (BSU6051_40860).

Other genes on the map:
* yvcT (BSU6051_34680): putative 2-hydroxyacid dehydrogenase YvcT [K00090; EC 1.1.1.79, 1.1.1.81, 1.1.1.215]
* yisK (BSU6051_10750): putative catabolic enzyme YisK [K29029; EC 5.3.2.2]

Compounds on the reference map, across all species:
Pyruvate; Acetyl-CoA; Acetate; Oxaloacetate; Succinate; Formate; Thiamin diphosphate; Phosphoenolpyruvate; Malonyl-CoA; Acetaldehyde; Fumarate; (S)-Malate; (S)-Lactate; Acetyl phosphate; (R)-Lactate; Acetoacetyl-CoA; (S)-Lactaldehyde; Ethanol; Methylglyoxal; (R)-Lactaldehyde; (R)-2-Hydroxybutane-1,2,4-tricarboxylate; (R)-2-Ethylmalate; alpha-Isopropylmalate; Acetylenedicarboxylate; (R)-S-Lactoylglutathione; 2-Hydroxyethylenedicarboxylate; 2-(alpha-Hydroxyethyl)thiamine diphosphate; Acetyl adenylate; 2-Propylmalate; Enzyme N6-(lipoyl)lysine; Enzyme N6-(dihydrolipoyl)lysine; [Dihydrolipoyllysine-residue acetyltransferase] S-acetyldihydrolipoyllysine

Modules complete in this genome:
* Phosphate acetyltransferase-acetate kinase pathway, acetyl-CoA => acetate (M00579)
* Pyruvate oxidation, pyruvate => acetyl-CoA (M00307)

Related pathways:
* Glycolysis / Gluconeogenesis; Citrate cycle (TCA cycle); Fatty acid biosynthesis; Alanine, aspartate and glutamate metabolism; Glycine, serine and threonine metabolism; Valine, leucine and isoleucine biosynthesis; Lysine biosynthesis; Glyoxylate and dicarboxylate metabolism; Propanoate metabolism; Butanoate metabolism; Nicotinate and nicotinamide metabolism
